Pathway: Phosphotransferase system (PTS) - Mycoplasmoides gallisepticum VA94_7994-1-7P
KEGG pathway mgv02060
Organism: Mycoplasmoides gallisepticum VA94_7994-1-7P (Prokaryotes > Bacteria > Mycoplasmatota > Mycoplasmoides)
Derived from the reference map by orthology, which does not show that the pathway is active here.
Class: Environmental Information Processing > Membrane transport

[Interactions and regulation (reference wiring, genes placed by orthology)]
  Key: -> activation, -| inhibition, => induced expression, =| repressed expression, --- binding, -+- dissociation, ..> indirect effect, -/- lost interaction, ... state change.
  ptsA -> fruB (phosphorylation)
  fruB -> ptsG_1 (phosphorylation)
  ptsG_1 is linked to D-Glucose 6-phosphate (relation type not given)
  fruB -> fruA (phosphorylation)
  D-Glucose/D-Glucoside is linked to ptsG_1 (relation type not given)

[Genes]
  ptsA (HFMG94VAA_0576): phosphoenolpyruvate-protein kinase [K08483; EC 2.7.3.9]
  fruB (HFMG94VAA_0198): Phosphocarrier protein HPr [K02784]
  ptsG_1 (HFMG94VAA_0997): PTS system glucose-specific IIABC component [K20118; EC 2.7.1.199]
  fruA (HFMG94VAA_5136): PTS system fructose-specific enzyme EIIABC component [K02770; EC 2.7.1.202]
